L-threonine degradation I in an organism or community that the file does not name
Subsystem of ecoli (jotech/gapseq), a genome-scale metabolic model of an organism or community that the file does not name. It holds 9 reactions and 11 genes.

1. L-serine ammonia-lyase (rxn00165_c0), EC 4.3.1.19
   L-Serine → Pyruvate + NH3  (cytosol)
   Genes: NP_417587.1 or NP_418220.1

2. ATP:acetate phosphotransferase (rxn00225_c0), EC 2.7.2.1
   ATP + Acetate ⇌ ADP + Acetylphosphate  (cytosol)
   Genes: NP_416363.1 or NP_416799.1 or NP_416955.1 or NP_416956.1 or NP_417585.2

3. L-threonine ammonia-lyase (2-oxobutanoate-forming) (rxn00737_c0), EC 4.3.1.19
   L-Threonine → NH3 + 2-Oxobutyrate  (cytosol)
   Genes: NP_417587.1 or NP_418220.1

4. propanoyl-CoA:formate C-propanoyltransferase (rxn04794_c0), EC 2.3.1.-, 2.3.1.54
   CoA + 2-Oxobutyrate → Formate + Propionyl-CoA  (cytosol)
   Genes: NP_415423.1 or YP_026205.1

5. propanoyl-CoA:phosphate propanoyltransferase (rxn00670_c0), EC 2.3.1.222
   Phosphate + Propionyl-CoA ⇌ CoA + Propionyl phosphate  (cytosol)
   Genes: NP_416800.1 or NP_416953.1

6. ATP:propanoate phosphotransferase (rxn00985_c0), EC 2.7.2.15, 2.7.2.1
   ATP + Propionate ⇌ ADP + Propionyl phosphate  (cytosol)
   Genes: NP_416363.1 or NP_416799.1 or NP_416955.1 or NP_416956.1 or NP_417585.2

7. ATP:butanoate 1-phosphotransferase (rxn01236_c0), EC 2.7.2.7, 2.7.2.1, 2.7.2.15, 2.7.2.14
   ATP + Butyrate ⇌ ADP + Butanoylphosphate  (cytosol)
   Genes: NP_416799.1 or NP_416955.1 or NP_416956.1

8. ATP:branched-chain-fatty-acid 1-phosphotransferase (rxn02812_c0), EC 2.7.2.7, 2.7.2.1, 2.7.2.15, 2.7.2.14
   H+ + ATP + Isobutyrate ⇌ ADP + 2-Methylpropionyl phosphate  (cytosol)
   Genes: NP_416799.1 or NP_416955.1 or NP_416956.1

9. 2-iminopropanoate deaminase (rxn44493_c0), EC 3.5.99.10
   H2O + 2-iminiopropanoate → Pyruvate + NH3  (cytosol)